AGORA2 Campylobacter jejuni subsp jejuni 1336: Valine, leucine, and isoleucine metabolism
Organism: Campylobacter jejuni subsp jejuni 1336
19 reactions and 14 genes.

reaction | equation | compartment | EC | gene rule | PMID
DHAD1: dihydroxy-acid dehydratase (2,3-dihydroxy-3-methylbutanoate) | (R)-2,3-Dihydroxy-3-methylbutanoate → 3-methyl-2-oxobutanoate + H2O | cytosol | 4.2.1.9 | 683082.3.56.peg | -
VALTA: Valine Transaminase | 2-Oxoglutarate + L-valine ⇌ 3-methyl-2-oxobutanoate + L-glutamate | cytosol | 2.6.1.42, 2.6.1.6 | 683082.3.1442_18.peg | -
ILETA: Isoleucine Transaminase | 2-Oxoglutarate + L-isoleucine ⇌ 3-methyl-2-oxopentanoate + L-glutamate | cytosol | 2.6.1.42 | 683082.3.1442_18.peg | -
OIVD3: 2-oxoisovalerate dehydrogenase (acylating; 3-methyl-2-oxopentanoate) | 3-methyl-2-oxopentanoate + CoA + NAD+ → 2-methylbutanoyl-CoA(4-) + CO2 + NADH | cytosol | 1.2.1.25 | - | -
LEUTA: Leucine Transaminase | 2-Oxoglutarate + L-leucine ⇌ 4-methyl-2-oxopentanoate + L-glutamate | cytosol | 2.6.1.42, 2.6.1.6, 2.6.1.67 | 683082.3.1442_18.peg | -
OIVD1r: 2-oxoisovalerate dehydrogenase (acylating; 4-methyl-2-oxopentaoate) | 4-methyl-2-oxopentanoate + CoA + NAD+ ⇌ CO2 + Isovaleryl-CoA + NADH | cytosol | 1.2.1.25 | - | -
IPPMIa: 3-isopropylmalate dehydratase | 3-Carboxy-2-hydroxy-4-methylpentanoate ⇌ 2-Isopropylmaleate + H2O | cytosol | 4.2.1.33 | 683082.3.38_16.peg | -
IPPMIb: 2-isopropylmalate hydratase | 2-Isopropylmaleate + H2O ⇌ 3-Carboxy-3-hydroxy-4-methylpentanoate | cytosol | 4.2.1.33 | 683082.3.38_16.peg | -
KARA1: ketol-acid reductoisomerase (2,3-dihydroxy-3-methylbutanoate) | (R)-2,3-Dihydroxy-3-methylbutanoate + NADP+ ⇌ (S)-2-Acetolactate + H+ + NADPH | cytosol | 1.1.1.86 | 683082.3.76.peg | -
ACLS_b: 2-Acetolactate pyruvate-lyase (carboxylating) | (S)-2-Acetolactate + Thiamine diphosphate ⇌ Hydroxy ethyl Thiamin diphosphate + Pyruvate | cytosol | 2.2.1.6 | 683082.3.1740_6.peg or 683082.3.1741_7.peg or 683082.3.780_6.peg or 683082.3.781_6.peg | -
ACHBPL: (S)-2-Aceto-2-hydroxybutanoate pyruvate-lyase (carboxylating) | 2-Oxobutanoate + Hydroxy ethyl Thiamin diphosphate ⇌ (S)-2-Aceto-2-hydroxybutanoate + Thiamine diphosphate | cytosol | 2.2.1.6 | 683082.3.1740_6.peg or 683082.3.1741_7.peg or 683082.3.780_6.peg or 683082.3.781_6.peg | -
2AHBUTI: (S)-2-Aceto-2-hydroxybutanoate isomerase | (S)-2-Aceto-2-hydroxybutanoate ⇌ (R)-3-Hydroxy-3-methyl-2-oxopentanoate | cytosol | 1.1.1.86, 5.4.99.3 | (C1336_RS05135 or WP_002861333.1) or (C1336_RS05135 or WP_002861333.1) | -
23DHMPO: (R)-2,3-Dihydroxy-3-methylpentanoate:NADP+ oxidoreductase | (R)-2,3-Dihydroxy-3-methylpentanoate + NADP+ ⇌ (R)-3-Hydroxy-3-methyl-2-oxopentanoate + H+ + NADPH | cytosol | 1.1.1.86 | (WP_002861333.1 or C1336_RS05135) or (C1336_RS05135 or WP_002861333.1) | -
KARA2: ketol-acid reductoisomerase (2-Acetolactate) | (S)-2-Aceto-2-hydroxybutanoate + H+ + NADPH ⇌ (R)-2,3-Dihydroxy-3-methylpentanoate + NADP+ | cytosol | 1.1.1.86 | 683082.3.76.peg | -
DHAD2: Dihydroxy-acid dehydratase (2,3-dihydroxy-3-methylpentanoate) | (R)-2,3-Dihydroxy-3-methylpentanoate → 3-methyl-2-oxopentanoate + H2O | cytosol | 4.2.1.9 | 683082.3.56.peg | -
ACLS_a: pyruvatethiamin diphosphate acetaldehydetransferase | H+ + Pyruvate + Thiamine diphosphate → CO2 + Hydroxy ethyl Thiamin diphosphate | cytosol | 2.2.1.6 | ((C1336_RS05395 or WP_002852211.1) and C1336_RS05400) or WP_002861283.1 | -
ACLS: acetolactate synthase | H+ + 2 Pyruvate → (S)-2-Acetolactate + CO2 | cytosol | 2.2.1.6 | WP_002861283.1 | -
ALACI: (S)-2-Acetolactate isomerase | (S)-2-Acetolactate ⇌ 2-Oxo-3-hydroxyisovalerate | cytosol | 5.4.99.3, 1.1.1.86 | 683082.3.76.peg | -
KARA3: ketol-acid reductoisomerase (2,3-dihydroxy-3-methylbutanoate) | (R)-2,3-Dihydroxy-3-methylbutanoate + NADP+ ⇌ 2-Oxo-3-hydroxyisovalerate + H+ + NADPH | cytosol | 1.1.1.86 | 683082.3.76.peg | -

Genes: WP_002861333.1, C1336_RS05135, 683082.3.1740_6.peg, 683082.3.1741_7.peg, 683082.3.780_6.peg, 683082.3.781_6.peg, WP_002861283.1, C1336_RS05395, WP_002852211.1, C1336_RS05400, 683082.3.76.peg, 683082.3.56.peg, 683082.3.1442_18.peg, 683082.3.38_16.peg